One subsystem of 1795.26 (emmamglass/ProbioticsAndWomensHealth), a genome-scale metabolic model of Mycolicibacterium neoaurum: 5 reactions and 1 gene.
The model file names no subsystems; reactions are grouped by the subsystem or pathway that their identifiers have in BiGG, VMH, KEGG or MetaCyc, so a group may be only a fragment of its pathway.
The model names genes by KEGG entries, such as salb:XNR_1579. These are probably homologs, not this organism's own genes.

1. (+)-Epi-Isozizaene,Nadph:Oxygen Oxidoreductase (5S-Hydroxylating), EC 1.14.13.106
   epi-Isozizaene + NADPH + O2 + H+ <=> (5S)-Albaflavenol + H2O + NADP  (cytosol)
   Genes: salb:XNR_1579

2. (5S)-Albaflavenol,Nadph:Oxygen 5-Oxidoreductase, EC 1.14.13.106
   NADPH + O2 + H+ + (5S)-Albaflavenol <=> Albaflavenone + 2 H2O + NADP  (cytosol)
   Genes: salb:XNR_1579

3. (5R)-Albaflavenol,Nadph:Oxygen 5-Oxidoreductase, EC 1.14.13.106
   NADPH + O2 + H+ + (5R)-Albaflavenol <=> 2 H2O + NADP + Albaflavenone  (cytosol)
   Genes: salb:XNR_1579

4. (+)-Epi-Isozizaene,Nadph:Oxygen Oxidoreductase (5R-Hydroxylating), EC 1.14.13.106
   NADPH + O2 + H+ + epi-Isozizaene <=> (5R)-Albaflavenol + H2O + NADP  (cytosol)
   Genes: salb:XNR_1579

5. (2E,6E)-Farnesyl-Diphosphate Diphosphate-Lyase [(E)-Beta-Farnesene-Forming], EC 4.2.3.47
   Farnesyldiphosphate => beta-Farnesene + PPi + H+  (cytosol)
   Genes: salb:XNR_1579

Subsystem: Sesquiterpenoid and triterpenoid biosynthesis